HOT1A3_5OrMore_nogap_model_SEED_model (wosnat/HOT1A3-model): Propanoate metabolism
Organism: an organism or community that the file does not name
5 reactions and 5 genes.
The model file names no subsystems; reactions are grouped by the subsystem or pathway that their identifiers have in BiGG, VMH, KEGG or MetaCyc, so a group may be only a fragment of its pathway.

- Phosphate + Propionyl-CoA <=> CoA + Propionyl phosphate in the cytosol_0. propanoyl CoA phosphate propanoyltransferase (EC 2.3.1.-, 2.3.1.222, 2.3.1.8), encoded by ACZ81_RS07135.
- ATP + Propionate <=> ADP + Propionyl phosphate in the cytosol_0. ATP propanoate phosphotransferase (EC 2.7.2.1, 2.7.2.15), encoded by ACZ81_RS07130.
- H2O + Oxaloacetate + Propionyl-CoA => CoA + H+ + 2-Methylcitrate in the cytosol_0. propanoyl CoA oxaloacetate C propanoyltransferase thioester hydrolysing 1 carboxyethyl forming (EC 2.3.3.5, 4.1.3.31), encoded by ACZ81_RS15295.
- Methylisocitrate <=> Pyruvate + Succinate in the cytosol_0. 2S 3R 3 hydroxybutane 1 2 3 tricarboxylate pyruvate lyase succinate forming (EC 4.1.3.30), encoded by ACZ81_RS15290.
- Glycerone-phosphate => Phosphate + 2-Oxopropanal in the cytosol_0. glycerone phosphate phosphate lyase methylglyoxal forming (EC 4.2.3.3), encoded by ACZ81_RS02065.